# Degradation of flavonoids - Synechococcus sp. SynAce01
KEGG pathway syny00946
Organism: Synechococcus sp. SynAce01 (Prokaryotes > Bacteria > Cyanobacteriota > Synechococcus)
Derived from the reference map by orthology, which does not show that the pathway is active here.
Class: Metabolism > Biosynthesis of other secondary metabolites

Reactions
- Daidzin => Daidzein. Daidzin + H2O <=> Daidzein + beta-D-Glucose (R13051, EC 3.2.1.21). Catalysed by beta-glucosidase: BM449_04210.
- Genistin => Genistein. Genistin + H2O <=> Genistein + beta-D-Glucose (R13052, EC 3.2.1.21). Catalysed by beta-glucosidase: BM449_04210.
- Isoquercitrin => Quercetin. Isoquercitrin + H2O <=> Quercetin + beta-D-Glucose (R13065, EC 3.2.1.21). Catalysed by beta-glucosidase: BM449_04210.
- Naringenin 7-O-beta-D-glucoside => Naringenin. Naringenin 7-O-beta-D-glucoside + H2O <=> Naringenin + beta-D-Glucose (R13081, EC 3.2.1.21). Catalysed by beta-glucosidase: BM449_04210.
